benzoyl-CoA degradation I (aerobic) in an organism or community that the file does not name
Subsystem of Rpom_0 (C-CoMP-STC/rpom-fba), a genome-scale metabolic model of an organism or community that the file does not name. It holds 3 reactions and 14 genes.
The model file names no subsystems; reactions are grouped by the subsystem or pathway that their identifiers have in BiGG, VMH, KEGG or MetaCyc, so a group may be only a fragment of its pathway.

reaction | equation | compartment | EC | gene rule | PMID
RXN-2425 | (3S)-hydroxyadipyl-CoA <=> trans-2,3-dehydroadipyl-coA + H2O | cytosol | 4.2.1.17 | x(1045) or x(1044) or x(1043) or x(1060) or x(1042) or x(1041) or x(1040) or x(1039) or x(1038) or x(1037) | -
RXN0-2044: (S)-3-hydroxyacyl-CoA:NAD+ oxidoreductase | (3S)-hydroxyadipyl-CoA + NAD+ <=> 3-oxoadipyl-CoA + NADH + H+ | cytosol | 1.1.1.35 | x(1050) or x(1051) | -
RXN-3641: Succinyl-CoA:acetyl-CoA C-acyltransferase | 3-oxoadipyl-CoA + coenzyme A => acetyl-CoA + succinyl-CoA | cytosol | 2.3.1.174 | x(722) | -

Genes: x, 1045, 1044, 1043, 1060, 1042, 1041, 1040, 1039, 1038, 1037, 722, 1050, 1051